A KEGG organism pathway
Organism: Shewanella sp. ANA-3 (Prokaryotes > Bacteria > other Gammaproteobacteria > Shewanella)
Genes are placed on KEGG's reference pathway by orthology. The organism may not use every step.

## Reactions
* 5-Aminopentanoate <=> 5-Oxopentanoate. 5-Aminopentanoate + 2-Oxoglutarate <=> 5-Oxopentanoate + L-Glutamate (R02274, EC 2.6.1.48). Catalysed by 4-aminobutyrate aminotransferase / (S)-3-amino-2-methylpropionate transaminase / 5-aminovalerate transaminase: Shewana3_3091.
* 5-Oxopentanoate <=> Glutarate. 5-Oxopentanoate + NAD+ + H2O <=> Glutarate + NADH + H+ (R02401, EC 1.2.1.20). Catalysed by succinate-semialdehyde dehydrogenase / glutarate-semialdehyde dehydrogenase: Shewana3_3092.
* Crotonoyl-CoA => (S)-3-Hydroxybutanoyl-CoA. (S)-3-Hydroxybutanoyl-CoA <=> Crotonoyl-CoA + H2O (R03026, EC 4.2.1.17). Catalysed by 3-hydroxyacyl-CoA dehydrogenase / enoyl-CoA hydratase / 3-hydroxybutyryl-CoA epimerase: Shewana3_1461; 3-hydroxyacyl-CoA dehydrogenase / enoyl-CoA hydratase / 3-hydroxybutyryl-CoA epimerase / enoyl-CoA isomerase: Shewana3_0024.
* (S)-3-Hydroxybutanoyl-CoA <=> Acetoacetyl-CoA. (S)-3-Hydroxybutanoyl-CoA + NAD+ <=> Acetoacetyl-CoA + NADH + H+ (R01975, EC 1.1.1.35). Catalysed by 3-hydroxyacyl-CoA dehydrogenase / enoyl-CoA hydratase / 3-hydroxybutyryl-CoA epimerase: Shewana3_1461; 3-hydroxyacyl-CoA dehydrogenase / enoyl-CoA hydratase / 3-hydroxybutyryl-CoA epimerase / enoyl-CoA isomerase: Shewana3_0024.
* Acetoacetyl-CoA => Acetyl-CoA. 2 Acetyl-CoA <=> CoA + Acetoacetyl-CoA (R00238, EC 2.3.1.9). Catalysed by acetyl-CoA C-acetyltransferase: Shewana3_2771.
* [Dihydrolipoyllysine-residue succinyltransferase] S-glutaryldihydrolipoyllysine => Glutaryl-CoA. Glutaryl-CoA + Enzyme N6-(dihydrolipoyl)lysine <=> CoA + [Dihydrolipoyllysine-residue succinyltransferase] S-glutaryldihydrolipoyllysine (R02571, EC 2.3.1.61). Catalysed by 2-oxoglutarate dehydrogenase E2 component (dihydrolipoamide succinyltransferase): Shewana3_1711.
* Enzyme N6-(dihydrolipoyl)lysine => Enzyme N6-(lipoyl)lysine. Enzyme N6-(dihydrolipoyl)lysine + NAD+ <=> Enzyme N6-(lipoyl)lysine + NADH + H+ (R07618, EC 1.8.1.4). Catalysed by dihydrolipoyl dehydrogenase: Shewana3_0428.

This pathway is Lysine degradation - Shewanella sp. ANA-3.
KEGG pathway shn00310
Class: Metabolism > Amino acid metabolism
